blankName (saracardoso/Metabolic_Models): Propanoate metabolism
Organism: Homo sapiens
21 reactions and 45 genes.

1. MAR00153, EC 6.2.1.17, 6.2.1.1, 3.1.2.2
   ATP + CoA + propanoate => AMP + PPi + propanoyl-CoA  (cytosol)
   Genes: ACSS3 or ACSS2 or ACSS1
   Evidence: PMID 11013297, 11013297, 10843999, 11150295, 1924964, 2009071, 7341659 Closed in the default model.

2. MAR04331, EC 6.2.1.17, 6.2.1.1
   AMP + H+ + propanoyl-CoA => CoA + propinol adenylate  (cytosol)
   Genes: ACSS3 or ACSS2 or ACSS1
   Evidence: PMID 10843999, 1924964, 2009071, 2884217, 7341659 Closed in the default model.

3. MAR08078
   H2O + OAA + propanoyl-CoA => 2-methylcitrate + CoA + H+  (cytosol)

4. MAR03800, EC 1.2.7.2
   2-oxobutyrate + CoA + NAD+ => CO2 + NADH + propanoyl-CoA  (mitochondria)
   Genes: BCKDHB and DLD and DBT and BCKDHA
   Evidence: PMID 2649080, 283398, 3718468, 9381974 Closed in the default model.

5. MAR03212, EC 1.3.99.3
   FAD + propanoyl-CoA => acrylyl-CoA + FADH2  (mitochondria)
   Genes: ACAD10 or ACADM or ACADS or ACAD8 or ACAD9 or ACADSB or ACAD11 Closed in the default model.

6. MAR03797, EC 6.2.1.17
   AMP + PPi + propanoyl-CoA => ATP + CoA + propanoate  (mitochondria)
   Genes: ACSS3 or ACSS2 or ACSS1
   Evidence: PMID 10843999, 11150295, 1924964, 2009071, 7341659 Closed in the default model.

7. MAR04460, EC 6.2.1.1, 6.2.1.17
   ATP + H+ + propanoate => PPi + propinol adenylate  (mitochondria)
   Genes: ACSS3 or ACSS2 or ACSS1
   Evidence: PMID 10843999, 1924964, 2009071, 2884217, 7341659 Closed in the default model.

8. Formation of 2-Methyl-3-Oxo-Valeryl Coa (MAR11486), EC 2.3.1.9
   2 propanoyl-CoA <=> CoA + 2-Methyl-3-Oxo-Valeryl Coenzyme A  (mitochondria)
   Genes: ACAT1

9. Formation of 2-Methyl-3-Oxo-Valerate (MAR11487)
   H2O + 2-Methyl-3-Oxo-Valeryl Coenzyme A => CoA + H+ + 2-Methyl-3-Oxo-Valerate  (mitochondria)

10. MAR04105, EC 4.1.1.9
   H+ + malonyl-CoA => acetyl-CoA + CO2  (cytosol)
   Genes: MLYCD
   Evidence: PMID 101148, 10455107, 15003260, 4180063, 4731972, 5578610, 9869665

11. MAR04106, EC 4.1.1.9
   H+ + malonyl-CoA => acetyl-CoA + CO2  (mitochondria)
   Genes: MLYCD
   Evidence: PMID 101148, 10455107, 15003260, 4180063, 4731972, 5578610, 9869665

12. MAR04107, EC 4.1.1.9
   H+ + malonyl-CoA => acetyl-CoA + CO2  (peroxisome)
   Genes: MLYCD
   Evidence: PMID 101148, 10455107, 15003260, 4180063, 4731972, 5578610, 9869665

13. MAR04459, EC 6.2.1.1, 6.2.1.17
   ATP + H+ + propanoate => PPi + propinol adenylate  (cytosol)
   Genes: ACSS3 or ACSS2 or ACSS1
   Evidence: PMID 10843999, 1924964, 2009071, 2884217, 7341659 Closed in the default model.

14. MAR04464, EC 4.1.1.4
   acetoacetate + H+ => acetone + CO2  (mitochondria)
   Evidence: PMID 4076528, 4624981, 963888

15. MAR04741, EC 3.1.2.4
   3-hydroxypropionyl-CoA + H2O => CoA + H+ + hydracrylate  (mitochondria)
   Genes: HIBCH
   Evidence: PMID 10989434, 8188708, 8824301

16. MAR04497, EC 1.1.1.59
   hydracrylate + NAD+ => 3-oxopropanoate + H+ + NADH  (mitochondria)
   Genes: DHCR24
   Evidence: PMID 13672942

17. MAR04282, EC 1.2.1.18, 1.2.1.27
   3-oxopropanoate + CoA + NAD+ => acetyl-CoA + CO2 + NADH  (mitochondria)
   Genes: ALDH6A1
   Evidence: PMID 10989432, 1527093, 2768248, 4285894

18. MAR09803
   2 H+ + malonyl-CoA + NADPH => H2O + NADP+ + 3-oxopropionyl-CoA  (mitochondria) Closed in the default model.

19. MAR09804, EC 1.1.1.-
   3-hydroxypropionyl-CoA + NADP+ => H+ + NADPH + 3-oxopropionyl-CoA  (mitochondria)
   Genes: HSD17B14 or HSD3B7 or DHRS2 or HTATIP2 or RDH10 or MDH1B or RDH12 or CBR4 or CTBP1 or RDH13 or BDH2 or HSD11B1L or SDR9C7 or SDR16C5 or HSD11B2 or SDR42E2 or SDR42E1 or WWOX or AKR1C1 or ADH5 or AKR1B10 or HSD17B11 or AKR1C4 or HSD17B8 or AKR1B15 or RDH14 Closed in the default model.

20. Acetate Coenzyme A Ligase (ADP-Forming) (MAR11394), EC 6.2.1.13
   ATP + CoA + propanoate => ADP + Pi + propanoyl-CoA  (cytosol)
   Genes: ACSS2
   Evidence: PMID 10843999

21. Formation of 2-Methyl-3-Hydroxy-Valerate (MAR11489)
   H+ + NADH + 2-Methyl-3-Oxo-Valerate <=> NAD+ + 2-Methyl-3-Hydroxy-Valerate  (cytosol)